AGORA2 Escherichia coli MP020980 1: Heme synthesis
Organism: Escherichia coli MP020980 1
9 reactions and 11 genes.

reaction | equation | compartment | EC | gene rule | PMID
Ferrochelatase, Cytosol | Fe2+ + Protoporphyrin => 2 H+ + Protoheme | cytosol | - | ECMP0209801_RS05245 | -
Heme O synthase | Farnesyl diphosphate + H2O + Protoheme => Heme O + Diphosphate | cytosol | 2.5.1.- | ECMP0209801_RS05005 | -
glutamate-1-semialdehyde aminotransferase | L-Glutamate 1-semialdehyde <=> 5-Amino-4-oxopentanoate | cytosol | 5.4.3.8 | ECMP0209801_RS03405 | -
Porphobilinogen Synthase | 2 5-Amino-4-oxopentanoate => 2 H2O + H+ + Porphobilinogen | cytosol | 4.2.1.24 | ECMP0209801_RS19935 | -
Hydroxymethylbilane Synthase | H2O + 4 Porphobilinogen => Hydroxymethylbilane + 4 Ammonium | cytosol | 2.5.1.61, 4.3.1.8 | ECMP0209801_RS24645 | -
Uroporphyrinogen-Iii Synthase | Hydroxymethylbilane => H2O + Uroporphyrinogen III | cytosol | 4.2.1.75 | (WP_024196944.1 or ECMP0209801_RS24640) or (WP_001596049.1 or ECMP0209801_RS04770) | -
Uroporphyrinogen Decarboxylase (Uroporphyrinogen Iii) | 4 H+ + Uroporphyrinogen III => 4 CO2 + Coproporphyrinogen III | cytosol | 4.1.1.37 | ECMP0209801_RS25625 | -
Coproporphyrinogen Oxidase (O2 Required) | Coproporphyrinogen III + 2 H+ + O2 => 2 CO2 + 2 H2O + Protoporphyrinogen IX | cytosol | 1.3.3.3 | ECMP0209801_RS16125 | -
uroporphyrinogen decarboxylase (uroporphyrinogen I) | UroporphyrinogenI + 4 H+ => 4 CO2 + Coproporphyrinogen I | cytosol | 4.1.1.37 | ECMP0209801_RS25625 | -

Genes: ECMP0209801_RS16125, ECMP0209801_RS05245, ECMP0209801_RS03405, ECMP0209801_RS05005, ECMP0209801_RS24645, ECMP0209801_RS19935, WP_024196944.1, ECMP0209801_RS24640, WP_001596049.1, ECMP0209801_RS04770, ECMP0209801_RS25625